Path2Models BMID000000142302: Glycolysis / Gluconeogenesis
Organism: Mycoplasma cynos (strain C142)
29 reactions and 16 genes.
The model assigns no subsystems; reactions are grouped by the KEGG pathway of their KEGG reaction, so a group may be only a fragment of its pathway. Arrows are two-way because the pipeline did not curate directions.

- D-fructofuranose 1,6-bisphosphate(4-) <-> D-glyceraldehyde 3-phosphate + glycerone phosphate in the intracellular. D-fructose-1,6-bisphosphate D-glyceraldehyde-3-phosphate-lyase (glycerone-phosphate-forming) (EC 4.1.2.13), encoded by fba.
- H(+) + NADH(2-) + 3-phosphonato-D-glyceroyl phosphate(4-) <-> D-glyceraldehyde 3-phosphate + NAD(+) + phosphate in the intracellular. D-glyceraldehyde-3-phosphate:NAD+ oxidoreductase (phosphorylating) (EC 1.2.1.12, 1.2.1.13, 1.2.1.59), encoded by gap.
- glycerone phosphate <-> D-glyceraldehyde 3-phosphate in the intracellular. D-glyceraldehyde-3-phosphate aldose-ketose-isomerase (EC 5.3.1.1), encoded by tpiA.
- H(+) + 3-phosphonato-D-glyceroyl phosphate(4-) + NADPH <-> NADP(+) + D-glyceraldehyde 3-phosphate + phosphate in the intracellular. D-glyceraldehyde-3-phosphate:NADP+ oxidoreductase (phosphorylating) (EC 1.2.1.13, 1.2.1.59), encoded by gap.
- H(+) + NADH(2-) + Enzyme N6-(lipoyl)lysine <-> dihydrolipoylprotein + NAD(+) in the intracellular. enzyme N6-(dihydrolipoyl)lysine:NAD+ oxidoreductase (EC 1.8.1.4), encoded by lpdA or MCYN_RS02335 or MCYN_RS02340 or pdhA.
- dihydrolipoylprotein + acetyl-CoA(4-) <-> CoA + [Dihydrolipoyllysine-residue acetyltransferase] S-acetyldihydrolipoyllysine in the intracellular. acetyl-CoA:enzyme N6-(dihydrolipoyl)lysine S-acetyltransferase (EC 2.3.1.12), encoded by MCYN_RS02335 or lpdA or MCYN_RS02340 or pdhA.
- H(+) + [Dihydrolipoyllysine-residue acetyltransferase] S-acetyldihydrolipoyllysine + Thiamine diphosphate <-> 2-Hydroxyethyl-ThPP + Enzyme N6-(lipoyl)lysine in the intracellular. R03270 (EC 1.2.4.1), encoded by MCYN_RS02340 or pdhA or lpdA or MCYN_RS02335.
- H(+) + H(+) + pyruvate + Thiamine diphosphate <-> CO(2) + 2-Hydroxyethyl-ThPP in the intracellular. pyruvate:thiamin diphosphate acetaldehydetransferase (decarboxylating) (EC 1.2.4.1, 2.2.1.6, 4.1.1.1), encoded by MCYN_RS02340 or pdhA or lpdA or MCYN_RS02335.
- H(+) + CO(2) + reduced ferredoxin + acetyl-CoA(4-) <-> CoA + oxidized ferredoxin + pyruvate in the intracellular. pyruvate:ferredoxin 2-oxidoreductase (CoA-acetylating) (EC 1.2.7.-, 1.2.7.1), encoded by lpdA or MCYN_RS02335 or MCYN_RS02340 or pdhA.
- pyruvate + ATP <-> H(+) + ADP + phosphoenolpyruvate in the intracellular. ATP:pyruvate 2-O-phosphotransferase (EC 2.7.1.40), encoded by pyk or pyk.
- H2O + phosphoenolpyruvate <-> 2-phospho-D-glycerate in the intracellular. 2-phospho-D-glycerate hydro-lyase (phosphoenolpyruvate-forming) (EC 4.2.1.11), encoded by eno.
- 3-phospho-D-glycerate <-> 2-phospho-D-glycerate in the intracellular. 2-Phospho-D-glycerate 2,3-phosphomutase (EC 5.4.2.1, 5.4.2.4), encoded by gpmI.
- H(+) + D-fructofuranose 1,6-bisphosphate(4-) + ADP <-> ATP + beta-D-fructofuranose 6-phosphate(2-) in the intracellular. ATP:D-fructose-6-phosphate 1-phosphotransferase (EC 2.7.1.11), encoded by pfkA.
- beta-D-fructofuranose 6-phosphate(2-) <-> alpha-D-glucose 6-phosphate(2-) in the intracellular. alpha-D-Glucose 6-phosphate ketol-isomerase (EC 5.3.1.9), encoded by MCYN_RS01945.
- 2 H(+) + alpha-D-glucose 6-phosphate(2-) + Protein histidine <-> D-glucopyranose + Protein N(pi)-phospho-L-histidine in the intracellular. Protein-N(pai)-phosphohistidine:sugar N(pai)-phosphotransferase (EC 2.7.1.69), encoded by MCYN_RS00595 or MCYN_RS03365.
- 2 H(+) + arbutin 6-phosphate + Protein histidine <-> hydroquinone O-beta-D-glucopyranoside + Protein N(pi)-phospho-L-histidine in the intracellular. Protein-N(pai)-phosphohistidine:sugar N(pai)-phosphotransferase (EC 2.7.1.69), encoded by MCYN_RS00595 or MCYN_RS03365.
- 2 H(+) + salicin-6-phosphate + Protein histidine <-> salicin + Protein N(pi)-phospho-L-histidine in the intracellular. Protein-N(pai)-phosphohistidine:sugar N(pai)-phosphotransferase (EC 2.7.1.69), encoded by MCYN_RS00595 or MCYN_RS03365.
- alpha-D-glucose 6-phosphate(2-) <-> beta-D-glucose 6-phosphate(2-) in the intracellular. alpha-D-Glucose 6-phosphate ketol-isomerase (EC 5.1.3.15, 5.3.1.9), encoded by MCYN_RS01945.
- beta-D-fructofuranose 6-phosphate(2-) <-> beta-D-glucose 6-phosphate(2-) in the intracellular. D-glucose-6-phosphate aldose-ketose-isomerase (EC 5.3.1.9), encoded by MCYN_RS01945.
- H(+) + beta-D-glucose 6-phosphate(2-) + ADP <-> beta-D-glucose + ATP in the intracellular. ATP:beta-D-glucose 6-phosphotransferase (EC 2.7.1.1, 2.7.1.2), encoded by MCYN_RS00305.
- beta-D-glucose + an oligophosphate <-> an oligophosphate + beta-D-glucose 6-phosphate(2-) in the intracellular. Polyphosphate:D-glucose 6-phosphotransferase (EC 2.7.1.63), encoded by MCYN_RS00305.
- an oligophosphate + alpha-D-glucose <-> an oligophosphate + alpha-D-glucose 6-phosphate(2-) in the intracellular. Polyphosphate:D-glucose 6-phosphotransferase (EC 2.7.1.63), encoded by MCYN_RS00305.
- H(+) + alpha-D-glucose 6-phosphate(2-) + ADP <-> ATP + alpha-D-glucose in the intracellular. ATP:alpha-D-glucose 6-phosphotransferase (EC 2.7.1.1, 2.7.1.2), encoded by MCYN_RS00305.
- H2O + alpha-D-glucose 6-phosphate(2-) <-> phosphate + alpha-D-glucose in the intracellular. alpha-D-Glucose 6-phosphate phosphohydrolase (EC 3.1.3.9), encoded by MCYN_RS00305.
- H(+) + AMP + alpha-D-glucose 6-phosphate(2-) <-> ADP + alpha-D-glucose in the intracellular. ADP:D-glucose 6-phosphotransferase (EC 2.7.1.147), encoded by MCYN_RS00305.
- H(+) + AMP + beta-D-glucose 6-phosphate(2-) <-> beta-D-glucose + ADP in the intracellular. ADP:D-glucose 6-phosphotransferase (EC 2.7.1.147), encoded by MCYN_RS00305.
- H2O + D-fructofuranose 1,6-bisphosphate(4-) <-> beta-D-fructofuranose 6-phosphate(2-) + phosphate in the intracellular. D-Fructose-1,6-bisphosphate 1-phosphohydrolase (EC 3.1.3.11), encoded by pfkA.
- H(+) + AMP + D-fructofuranose 1,6-bisphosphate(4-) <-> ADP + beta-D-fructofuranose 6-phosphate(2-) in the intracellular. ADP:D-fructose-6-phosphate 1-phosphotransferase (EC 2.7.1.146), encoded by pfkA.
- 3-phosphonato-D-glyceroyl phosphate(4-) + ADP <-> 3-phospho-D-glycerate + ATP in the intracellular. ATP:3-phospho-D-glycerate 1-phosphotransferase (EC 2.7.2.3), encoded by MCYN_RS02500.